A KEGG organism pathway
Organism: Streptomyces goshikiensis (Prokaryotes > Bacteria > Actinomycetota > Streptomyces)
Genes are placed on KEGG's reference pathway by orthology. The organism may not use every step.

## Reaction sequence 1
1) D-Fructose 6-phosphate => D-Glucosamine 6-phosphate. L-Glutamine + D-Fructose 6-phosphate <=> L-Glutamate + D-Glucosamine 6-phosphate (R00768, EC 2.6.1.16). Catalysed by glutamine---fructose-6-phosphate transaminase (isomerizing): glmS (PET44_12075), glmS (PET44_19620).
2) D-Glucosamine 6-phosphate => alpha-D-Glucosamine 1-phosphate. alpha-D-Glucosamine 1-phosphate <=> D-Glucosamine 6-phosphate (R02060, EC 5.4.2.10). Catalysed by phosphoglucosamine mutase: glmM (PET44_19605).
3) alpha-D-Glucosamine 1-phosphate => N-Acetyl-alpha-D-glucosamine 1-phosphate. Acetyl-CoA + alpha-D-Glucosamine 1-phosphate <=> CoA + N-Acetyl-alpha-D-glucosamine 1-phosphate (R05332, EC 2.3.1.157). Catalysed by bifunctional UDP-N-acetylglucosamine pyrophosphorylase / glucosamine-1-phosphate N-acetyltransferase: glmU (PET44_13505).
4) N-Acetyl-alpha-D-glucosamine 1-phosphate => UDP-N-acetyl-alpha-D-glucosamine. UTP + N-Acetyl-alpha-D-glucosamine 1-phosphate <=> Diphosphate + UDP-N-acetyl-alpha-D-glucosamine (R00416, EC 2.7.7.23). Catalysed by bifunctional UDP-N-acetylglucosamine pyrophosphorylase / glucosamine-1-phosphate N-acetyltransferase: glmU.
5) UDP-N-acetyl-alpha-D-glucosamine => UDP-N-acetyl-3-(1-carboxyvinyl)-D-glucosamine. Phosphoenolpyruvate + UDP-N-acetyl-alpha-D-glucosamine <=> UDP-N-acetyl-3-(1-carboxyvinyl)-D-glucosamine + Orthophosphate (R00660, EC 2.5.1.7). Catalysed by UDP-N-acetylglucosamine 1-carboxyvinyltransferase: murA (PET44_12785), PET44_24950.
6) UDP-N-acetyl-3-(1-carboxyvinyl)-D-glucosamine => UDP-N-acetylmuramate. UDP-N-acetylmuramate + NAD+ <=> UDP-N-acetyl-3-(1-carboxyvinyl)-D-glucosamine + NADH + H+ (R03191, EC 1.3.1.98). Catalysed by UDP-N-acetylmuramate dehydrogenase: PET44_19295. Alternatively: UDP-N-acetylmuramate + NADP+ <=> UDP-N-acetyl-3-(1-carboxyvinyl)-D-glucosamine + NADPH + H+ (R03192, EC 1.3.1.98). Catalysed by UDP-N-acetylmuramate dehydrogenase: PET44_19295.

## Reaction sequence 2
1) D-Fructose 6-phosphate <=> D-Mannose 6-phosphate. D-Mannose 6-phosphate <=> D-Fructose 6-phosphate (R00772, EC 5.3.1.8). Catalysed by mannose-6-phosphate isomerase: manA (PET44_13065).
2) D-Mannose 6-phosphate <=> D-Mannose 1-phosphate (R01818, EC 5.4.2.8). Catalysed by phosphomannomutase: PET44_13080, PET44_20355; mannose-1-phosphate guanylyltransferase / phosphomannomutase: PET44_05675.
3) D-Mannose 1-phosphate => GDP-mannose. GTP + D-Mannose 1-phosphate <=> Diphosphate + GDP-mannose (R00885, EC 2.7.7.13). Catalysed by mannose-1-phosphate guanylyltransferase: PET44_13175; mannose-1-phosphate guanylyltransferase / phosphomannomutase: PET44_05675.
4) GDP-mannose => GDP-4-dehydro-6-deoxy-D-mannose. GDP-mannose <=> GDP-4-dehydro-6-deoxy-D-mannose + H2O (R00888, EC 4.2.1.47). Catalysed by GDPmannose 4,6-dehydratase: gmd (PET44_22670).
5) GDP-4-dehydro-6-deoxy-D-mannose => GDP-4-amino-4,6-dideoxy-alpha-D-mannose. GDP-4-amino-4,6-dideoxy-alpha-D-mannose + 2-Oxoglutarate <=> GDP-4-dehydro-6-deoxy-D-mannose + L-Glutamate (R10460, EC 2.6.1.102). Catalysed by perosamine synthetase: PET44_33445.

## Reaction sequence 3
1) dTDP-4-oxo-6-deoxy-D-glucose <=> dTDP-4-oxo-6-deoxy-D-allose (R06437, EC 5.1.3.27). Catalysed by dTDP-4-dehydro-6-deoxy-D-glucose 3-epimerase: PET44_28320.
2) dTDP-4-oxo-6-deoxy-D-allose => dTDP-6-deoxy-D-allose. dTDP-6-deoxy-D-allose + NAD+ <=> dTDP-4-oxo-6-deoxy-D-allose + NADH + H+ (R06438, EC 1.1.1.364). Catalysed by dTDP-4-dehydro-6-deoxy-alpha-D-gulose 4-ketoreductase: PET44_28340. Alternatively: dTDP-6-deoxy-D-allose + NADP+ <=> dTDP-4-oxo-6-deoxy-D-allose + NADPH + H+ (R10573, EC 1.1.1.364). Catalysed by dTDP-4-dehydro-6-deoxy-alpha-D-gulose 4-ketoreductase: PET44_28340.

## Reaction sequence 4
1) alpha-D-Galactose => alpha-D-Galactose 1-phosphate. ATP + alpha-D-Galactose <=> ADP + alpha-D-Galactose 1-phosphate (R01092, EC 2.7.1.6). Catalysed by galactokinase: galK (PET44_02770), PET44_05335, galK (PET44_33235).
2) alpha-D-Galactose 1-phosphate => UDP-alpha-D-galactose. UDP-glucose + alpha-D-Galactose 1-phosphate <=> D-Glucose 1-phosphate + UDP-alpha-D-galactose (R00955, EC 2.7.7.12). Catalysed by UDPglucose--hexose-1-phosphate uridylyltransferase: galT (PET44_33225).

## Reaction sequence 5 (genes listed for only part of it)
1) alpha-D-Glucose => alpha-D-Glucose 6-phosphate. ATP + alpha-D-Glucose <=> ADP + alpha-D-Glucose 6-phosphate (R01786, EC 2.7.1.2). Catalysed by glucokinase: PET44_09510, PET44_14955, PET44_24200. Alternatively: Polyphosphate + alpha-D-Glucose <=> Polyphosphate + alpha-D-Glucose 6-phosphate (R02189, EC 2.7.1.63). Catalysed by polyphosphate glucokinase: PET44_20945.
2) alpha-D-Glucose 6-phosphate => D-Glucose 1-phosphate. Reaction R00959. No gene is listed for this step.
3) D-Glucose 1-phosphate => UDP-glucose. UTP + D-Glucose 1-phosphate <=> Diphosphate + UDP-glucose (R00289, EC 2.7.7.9). Catalysed by UTP--glucose-1-phosphate uridylyltransferase: galU (PET44_13785).

## Reaction sequence 6 (genes listed for only part of it)
1) D-Glucose 1-phosphate => dTDP-glucose. dTTP + D-Glucose 1-phosphate <=> Diphosphate + dTDP-glucose (R02328, EC 2.7.7.24). Catalysed by glucose-1-phosphate thymidylyltransferase: PET44_03360, rfbA (PET44_28315).
2) dTDP-glucose => dTDP-4-oxo-6-deoxy-D-glucose. dTDP-glucose <=> dTDP-4-oxo-6-deoxy-D-glucose + H2O (R06513, EC 4.2.1.46). Catalysed by dTDP-glucose 4,6-dehydratase: rfbB (PET44_28310), PET44_35125.
3) dTDP-4-oxo-6-deoxy-D-glucose => dTDP-4-amino-4,6-dideoxy-D-glucose. dTDP-4-amino-4,6-dideoxy-D-glucose + 2-Oxoglutarate <=> dTDP-4-oxo-6-deoxy-D-glucose + L-Glutamate (R02773, EC 2.6.1.33). Catalysed by dTDP-4-amino-4,6-dideoxy-D-glucose transaminase: PET44_28275.
4) dTDP-4-amino-4,6-dideoxy-D-glucose => dTDP-4-acetamido-4,6-dideoxy-D-glucose. Reaction R10174. No gene is listed for this step.

## Further reactions
- N-Acetyl-D-mannosamine 6-phosphate => N-Acetylneuraminate 9-phosphate. N-Acetylneuraminate 9-phosphate + Orthophosphate <=> N-Acetyl-D-mannosamine 6-phosphate + Phosphoenolpyruvate + H2O (R04435, EC 2.5.1.56). Catalysed by N-acetylneuraminate synthase: PET44_20175.
- UDP-N-acetyl-alpha-D-glucosamine => UDP-N-acetyl-2-amino-2-deoxy-D-glucuronate. UDP-N-acetyl-alpha-D-glucosamine + 2 NAD+ + H2O <=> UDP-N-acetyl-2-amino-2-deoxy-D-glucuronate + 2 NADH + 2 H+ (R00421, EC 1.1.1.136). Catalysed by UDP-N-acetyl-D-glucosamine dehydrogenase: PET44_19780.
- dTDP-4-amino-4,6-dideoxy-D-glucose => dTDP-3-oxo-4,6-dideoxy-D-glucose. dTDP-4-amino-4,6-dideoxy-D-glucose + S-Adenosyl-L-methionine + Reduced acceptor <=> dTDP-3-oxo-4,6-dideoxy-D-glucose + Ammonia + L-Methionine + 5'-Deoxyadenosine + Acceptor (R08583, EC 4.3.1.30). Catalysed by dTDP-4-amino-4,6-dideoxy-D-glucose ammonia-lyase: desII (PET44_28285).
- N-Acetyl-D-mannosamine => N-Acetylneuraminate. N-Acetylneuraminate + Orthophosphate <=> N-Acetyl-D-mannosamine + Phosphoenolpyruvate + H2O (R01804, EC 2.5.1.56). Catalysed by N-acetylneuraminate synthase: PET44_20175.
- UDP-glucose => UDP-glucuronate. UDP-glucose + H2O + 2 NAD+ <=> UDP-glucuronate + 2 NADH + 2 H+ (R00286, EC 1.1.1.22). Catalysed by UDPglucose 6-dehydrogenase: PET44_13185.
- GDP-4-dehydro-6-deoxy-D-mannose => GDP-L-fucose. GDP-L-fucose + NADP+ <=> GDP-4-dehydro-6-deoxy-D-mannose + NADPH + H+ (R05692, EC 1.1.1.271). Catalysed by GDP-L-fucose synthase: PET44_22665.
- UDP-glucose <=> UDP-alpha-D-galactose (R00291, EC 5.1.3.2). Catalysed by UDP-glucose 4-epimerase: galE (PET44_11365), galE (PET44_13560), PET44_18590, galE (PET44_33230), PET44_33365.
- dTDP-6-deoxy-beta-L-talose <=> dTDP-L-rhamnose (R10279, EC 5.1.3.25). Catalysed by dTDP-L-rhamnose 4-epimerase: PET44_30555.
- alpha-D-Glucose 6-phosphate <=> D-Fructose 6-phosphate (R13199, EC 5.3.1.9). Catalysed by glucose-6-phosphate isomerase: pgi (PET44_08510).
- D-Fructose => D-Fructose 6-phosphate. ATP + D-Fructose <=> ADP + D-Fructose 6-phosphate (R00760, EC 2.7.1.4). Catalysed by fructokinase: PET44_08575.

This pathway is Biosynthesis of nucleotide sugars - Streptomyces goshikiensis.
KEGG pathway sgk01250
Class: Pathway map

## Modules complete in this genome
- UDP-Gal biosynthesis, Gal => UDP-Gal (M00554)
- dTDP-6-deoxy-D-allose biosynthesis (M00794)
- UDP-GlcNAc biosynthesis, prokaryotes, Fru-6P => UDP-GlcNAc (M00909)
- UDP-MurNAc biosynthesis, Fru-6P => UDP-MurNAc (M00995)
- GDP-L-Fuc biosynthesis, GDP-Man => GDP-L-Fuc (M01016)
- GDP-D-Rha4N biosynthesis, Fru-6P => GDP-D-Rha4N (M01006)
- GDP-Man biosynthesis, Fru-6P => GDP-Man (M01000)
